# De Novo Triacylglycerol Biosynthesis TG(18:2(9Z,12Z)/22:4(7Z,10Z,13Z,16Z)/20:4(5Z,8Z,11Z,14Z)) (SMP0156772)

Organism: Bos taurus
Category: Metabolite Pathway / Metabolic
Propagated by homology from SMP0024330

## Reactions among these elements
1. Dihydroxyacetone phosphate + NADH => Glycerol 3-phosphate + NAD; catalysed by Glycerol-3-phosphate dehydrogenase [NAD(+)], cytoplasmic (GPD1)
2. Linoleoyl-CoA + Glycerol 3-phosphate => Coenzyme A + LysoPA(18:2(9Z,12Z)/0:0); catalysed by Glycerol-3-phosphate acyltransferase (GNPAT), glycerol-3-phosphate acyltransferase
3. LysoPA(18:2(9Z,12Z)/0:0) + Adrenoyl-CoA => Coenzyme A + PA(18:2(9Z,12Z)/22:4(7Z,10Z,13Z,16Z)); catalysed by 1-Acyl-sn-glycerol-3-phosphate acyltransferase (AGPAT1)
4. PA(18:2(9Z,12Z)/22:4(7Z,10Z,13Z,16Z)) + Water => DG(18:2(9Z,12Z)/22:4(7Z,10Z,13Z,16Z)/0:0) + Phosphate; catalysed by Phosphatidate phosphatase
5. DG(18:2(9Z,12Z)/22:4(7Z,10Z,13Z,16Z)/0:0) + Arachidonyl-CoA => TG(18:2(9Z,12Z)/22:4(7Z,10Z,13Z,16Z)/20:4(5Z,8Z,11Z,14Z)) + Coenzyme A; catalysed by Diacylglycerol O-acyltransferase

## Proteins
Glycerol-3-phosphate dehydrogenase [NAD(+)], cytoplasmic (GPD1, Q5EA88)

## Metabolites
Adrenoyl-CoA; Arachidonyl-CoA; Coenzyme A; DG(18:2(9Z,12Z)/22:4(7Z,10Z,13Z,16Z)/0:0); Dihydroxyacetone phosphate; Glycerol 3-phosphate; Hydrogen Ion; Linoleoyl-CoA; LysoPA(18:2(9Z,12Z)/0:0); NAD; NADH; PA(18:2(9Z,12Z)/22:4(7Z,10Z,13Z,16Z)); Phosphate; TG(18:2(9Z,12Z)/22:4(7Z,10Z,13Z,16Z)/20:4(5Z,8Z,11Z,14Z)); Water

## Summary
A triglyceride (TG, triacylglycerol, TAG, or triacylglyceride) is an ester derived from glycerol and three fatty acids. Triglycerides are the main constituents of body fat in humans and other animals, as well as vegetable fat. They are also present in the blood to enable the bidirectional transference of adipose fat and blood glucose from the liver, and are a major component of human skin oils. (Wikipedia) De novo biosynthesis of triglycerides is also known as the phosphatidic acid pathway, and it is mainly associated with the liver and adipose tissue. All membrane-localized enzymes are coloured dark green in the image. First, dihydroxyacetone phosphate (or glycerone phosphate) from glycolysis is used by the cytosolic enzyme glycerol-3-phosphate dehydrogenase [NAD(+)] to synthesize sn-glycerol 3-phosphate. Second, the mitochondrial outer membrane enzyme glycerol-3-phosphate acyltransferase esterifies an acyl-group to the sn-1 position of sn-glycerol 3-phosphate to form 1-acyl-sn-glycerol 3-phosphate (lysophosphatidic acid or LPA). The next three steps are localized to the endoplasmic reticulum membrane. The enzyme 1-acyl-sn-glycerol-3-phosphate acyltransferase converts LPA into phosphatidic acid (1,2-diacyl-sn-glycerol 3-phosphate) by esterifying an acyl-group to the sn-2 position of the glycerol backbone. Next, magnesium-dependent phosphatidate phosphatase catalyzes the conversion of phosphatidic acid into diacylglycerol. Last, the enzyme diacylglycerol O-acyltransferase synthesizes triacylglycerol from diacylglycerol and a fatty acyl-CoA.

## References
PMID 16305752, PMID 16276094, PMID 11860120, PMID 19393038, PMID 11827942, PMID 12077321